Brevundimonas-naejangsanensis (paromita98/RECONSTRUCTION-OF-GENOME-SCALE-METABOLIC-MODEL): mono-trans, poly-cis decaprenyl phosphate biosynthesis
Organism: Brevundimonas naejangsanensis
5 reactions and 1 gene.

reaction | equation | compartment | EC | gene rule | PMID
rxn00830_c0: Isopentenyl-diphosphate delta3-delta2-isomerase | Isopentenyldiphosphate <=> DMAPP | cytosol | 5.3.3.2 | NZ_CP032707_1_2436160_2437113 | -
rxn01213_c0: Dimethylallyl-diphosphate:isopentenyl-diphosphate | Isopentenyldiphosphate + DMAPP <=> PPi + H+ + Geranyldiphosphate | cytosol | 2.5.1.1 | - | -
rxn14126_c0: Z-farnesyl diphosphate synthase | H+ + Isopentenyldiphosphate + Geranyldiphosphate => PPi + (2Z,6E)-Farnesyl diphosphate | cytosol | 2.5.1.68 | - | -
rxn16106_c0: (2Z,6E)-farnesyl-diphosphate:isopentenyl-diphosphate farnesylcistransferase (adding 7 isopentenyl units) | 7 Isopentenyldiphosphate + (2Z,6E)-Farnesyl diphosphate => 7 PPi + 9 H+ + (2Z,6Z,10Z,14Z,18Z,22Z,26Z,30Z,34E)-Decaprenyl diphosphate | cytosol | 2.5.1.86 | - | -
rxn13773_c0: Isopentenyl phosphate isomerase | Isopentenyl phosphate <=> DMAP | cytosol | 5.3.3.2 | NZ_CP032707_1_2436160_2437113 | -